One subsystem of 1496.3127.PATRIC.KEGGprot.bhi (csbl/cdifficile_diet_interactions), a genome-scale metabolic model of an organism or community that the file does not name: 3 reactions and 4 genes.
The model file names no subsystems; reactions are grouped by the subsystem or pathway that their identifiers have in BiGG, VMH, KEGG or MetaCyc, so a group may be only a fragment of its pathway.
Gene identifiers with a prefix, such as cdc:CD196_2070, appear to be sequence matches in KEGG and can belong to other species.

- Perillyl alcohol + NAD <-> Perillaldehyde + NADH + H+ in the cytosol. Perillyl-alcohol:NAD+ oxidoreductase (EC 1.1.1.144), encoded by ag:AAC25032.
- Perillaldehyde + H2O + NAD <-> Perillic acid + NADH + 2 H+ in the cytosol. Aldehyde:NAD+ oxidoreductase (EC 1.2.1.3), encoded by cdc:CD196_2070.
- (4S,7R)-4-Isopropenyl-7-methyl-2-oxo-oxepanone + H2O -> (3S)-6-Hydroxy-3-isopropenyl-heptanoate + H+ in the cytosol. 4-isopropenyl-7-methyloxepan-2-one lactonohydrolase (EC 3.1.1.83), encoded by lmoi:VV02_16325 or kphy:AOZ06_24390.

Genes: cdc:CD196_2070, ag:AAC25032, lmoi:VV02_16325, kphy:AOZ06_24390

Subsystem: Limonene and pinene degradation